One subsystem of SRR22360819_bin.4 (ParkinsonLab/Chicken_microbiome), a genome-scale metabolic model of an organism or community that the file does not name: 4 reactions and 1 gene.

1. D-glucose-6-phosphate aldose-ketose-isomerase, EC 5.3.1.9
   D-glucose-6-phosphate <=> D-fructose-6-phosphate  (cytosol)
   Genes: k141_130076_9891_8764

2. beta-D-Glucose 6-phosphate ketol-isomerase, EC 5.3.1.9
   beta-D-Glucose 6-phosphate <=> D-fructose-6-phosphate  (cytosol)
   Genes: k141_130076_9891_8764

3. alpha-D-Glucose 6-phosphate ketol-isomerase, EC 5.3.1.9
   D-glucose-6-phosphate <=> beta-D-Glucose 6-phosphate  (cytosol)
   Genes: k141_130076_9891_8764

4. alpha-D-Glucose 6-phosphate ketol-isomerase, EC 5.3.1.9
   6-O-phosphonato-alpha-D-glucopyranose <=> 6-O-phosphonato-beta-D-fructofuranose  (cytosol)
   Genes: k141_130076_9891_8764

Subsystem: 1,5-anhydrofructose degradation